One subsystem of 521095.6 (emmamglass/ProbioticsAndWomensHealth), a genome-scale metabolic model of Lancefieldella parvula DSM 20469: 7 reactions and 8 genes.
The model file names no subsystems; reactions are grouped by the subsystem or pathway that their identifiers have in BiGG, VMH, KEGG or MetaCyc, so a group may be only a fragment of its pathway.
Gene identifiers with a prefix, such as bla:BLA_0161, appear to be sequence matches in KEGG and can belong to other species.

- Bactoprenyl diphosphate + H2O => Phosphate + 2 H+ + Undecaprenylphosphate in the cytosol. Undecaprenyl-diphosphate phosphohydrolase (EC 3.6.1.27), encoded by bla:BLA_0161 or apv:Apar_0381.
- UDPMurAc(oyl-L-Ala-D-gamma-Glu-L-Lys-D-Ala-D-Ala) + Undecaprenylphosphate <=> MurAc(oyl-L-Ala-D-gamma-Glu-L-Lys-D-Ala-D-Ala)-diphospho- undecaprenol + UMP in the cytosol. Udpmurac(Oyl-L-Ala-D-Gamma-Glu-L-Lys-D-Ala-D-Ala):Undecaprenyl-Phosphate Phospho-N-Acetylmuramoyl-Pentapeptide-Transferase (EC 2.7.8.13), encoded by apv:Apar_0482.
- Undecaprenylphosphate + UDP-N-acetylmuramoyl-L-alanyl-D-glutamyl-6-carboxy-L-lysyl-D-alanyl- D-alanine <=> UMP + Undecaprenyl-diphospho-N-acetylmuramoyl-L-alanyl-D-glutamyl-meso-2-6-diaminopimeloyl-D-alanyl-D-alanine in the cytosol. Udp-N-Acetylmuramoyl-L-Alanyl-Gamma-D-Glutamyl-Meso-2,6-Diaminopimeloyl-D-Alanyl-D-Alanine:Undecaprenyl-Phosphate Phospho-N-Acetylmuramoyl-Pentapeptide-Transferase (EC 2.7.8.13), encoded by apv:Apar_0482.
- Undecaprenyl-diphospho-N-acetylmuramoyl-L-alanyl-D-glutamyl-meso-2-6-diaminopimeloyl-D-alanyl-D-alanine + UDP-N-acetylglucosamine <=> Undecaprenyl-diphospho-N-acetylmuramoyl--N-acetylglucosamine-L-ala-D-glu-meso-2-6-diaminopimeloyl-D-ala-D-ala + UDP in the cytosol. Udp-N-Acetyl-D-Glucosamine:Undecaprenyl-Diphospho-N-Acetylmuramoyl-L-Alanyl-Gamma-D-Glutamyl-Meso-2,6-Diaminopimeloyl-D-Alanyl-D-Alanine 4-Beta-N-Acetylglucosaminlytransferase (EC 2.4.1.227), encoded by lxy:O159_16300 or apv:Apar_0485.
- MurAc(oyl-L-Ala-D-gamma-Glu-L-Lys-D-Ala-D-Ala)-diphospho- undecaprenol + UDP-N-acetylglucosamine <=> Undecaprenyl-diphospho-N-acetylmuramoyl-(N-acetylglucosamine)-L-alanyl-gamma-D-glutamyl-L-lysyl-D-alanyl-D-alanine + UDP in the cytosol. Udp-N-Acetyl-D-Glucosamine:N-Acetyl-Alpha-D-Muramyl(Oyl-L-Ala-Gamma-D-Glu-L-Lys-D-Ala-D-Ala)-Diphosphoundecaprenol 4-Beta-N-Acetylglucosaminlytransferase (EC 2.4.1.227), encoded by lxy:O159_16300 or apv:Apar_0485.
- UDP-N-acetylmuramoyl-L-alanyl-D-glutamate + ATP + L-Lysine => UDP-N-acetylmuramoyl-L-alanyl-D-glutamyl-L-lysine + ADP + Phosphate + H+ in the cytosol. Udp-N-Acetylmuramoyl-L-Alanyl-D-Glutamate:L-Lysine Gamma-Ligase (Adp-Forming) (EC 6.3.2.7), encoded by olo:ADJ70_02405.
- UDP-N-acetylmuramoyl-L-alanyl-D-glutamyl-L-lysine + ATP + Ala-Ala <=> UDP-N-acetylmuramoyl-L-alanyl-D-glutamyl-L-lysyl-D-alanyl-D-alanine + ADP + Phosphate + H+ in the cytosol. Udp-N-Acetylmuramoyl-L-Alanyl-D-Glutamyl-L-Lysine:Alanyl-D-Alanine Ligase (Adp-Forming) (EC 6.3.2.10), encoded by apv:Apar_0481 or kim:G3T16_04170.

Subsystem: Peptidoglycan biosynthesis